One subsystem of 161 (SBRG/bigg_models), a genome-scale metabolic model of an organism or community that the file does not name: 4 reactions and 4 genes.

reaction | equation | compartment | EC | gene rule | PMID
Glyoxalate carboligase | H+ + 2 Glyoxylate => CO2 + 2-Hydroxy-3-oxopropanoate | cytosol | 4.1.1.47 | SDY_0395 | -
Glycolate dehydrogenase (NAD) | H+ + NADH + Glyoxylate => Glycolate + NAD+ | cytosol | 1.1.1.26, 1.1.1.29, 1.1.1.79 | SDY_4350 or SDY_1004 | -
Glycolate dehydrogenase (NADP) | H+ + Glyoxylate + NADPH => Glycolate + NADP+ | cytosol | 1.1.1.79 | SDY_1004 or SDY_4350 | -
Glycerate kinase | ATP + (R)-Glycerate => H+ + ADP + 3-Phospho-D-glycerate | cytosol | 2.7.1.31 | SDY_3318 | -

Subsystem: Glyoxylate Metabolism